universe_draft (cdanielmachado/carveme): Biosynthesis of steroids
Organism: an organism or community that the file does not name
39 reactions.
The model file names no subsystems; reactions are grouped by the subsystem or pathway that their identifiers have in BiGG, VMH, KEGG or MetaCyc, so a group may be only a fragment of its pathway.

reaction | equation | compartment | EC | gene rule | PMID
44MZYMMO: 4,4-dimethyl-5alpha-cholesta-8,24-dien-3beta-ol monooxygenase | 2 H+ + 3 NADPH + 3 O2 + 4 4 dimethylzymosterol <-> 4 H2O + 3 NADP+ + 4 Methylzymosterol intermediate 1 C29H46O3 | cytosol | - | - | -
4MZYMCODH: 4alpha-methylzymosterol-4-carboxylate 3-dehydrogenase (decarboxylating) | NADP+ + 4 Methylzymosterol intermediate 1 C29H46O3 <-> CO2 + NADPH + 4 Methylzymosterol intermediate 2 | cytosol | - | - | -
4MZYMR: 4alpha-methylzymosterol reductase | 2 H2O + NADP+ + 4 Methylzymosterol intermediate 2 <-> H+ + NADPH + O2 + 4 methylzymosterol | cytosol | - | - | -
4MZYMDM: 4alpha-methylzymosterol demethylase | 2 H+ + NADPH + 2 O2 + 4 methylzymosterol <-> Formate + 2 H2O + NADP+ + Zymosterol | cytosol | - | - | -
CYEUOLS: Cycloeucalenol synthase | 2 H+ + NADPH + 2 O2 + 24-Methylenecycloartanol <-> Formate + 2 H2O + NADP+ + Cycloeucalenol | cytosol | - | - | -
CYEUOLCYCI: Cycloeucalenol cycloisomerase | Cycloeucalenol <-> Obtusifoliol | cytosol | 5.5.1.9 | - | -
OBFOOLOR: Obtusifoliol,NADPH:oxygen oxidoreductase (14-methyl cleaving) | 2 H+ + 3 NADPH + 3 O2 + Obtusifoliol <-> Formate + 4 H2O + 3 NADP+ + 4alpha-Methyl-5alpha-ergosta-8,14,24(28)-trien-3beta-ol | cytosol | 1.14.13.70 | - | -
MERGTROLR: 4alpha-methyl-5alpha-ergosta-8,14,24(28)-trien-3beta-ol reductase | H+ + NADPH + 4alpha-Methyl-5alpha-ergosta-8,14,24(28)-trien-3beta-ol <-> NADP+ + 4alpha-Methylfecosterol | cytosol | 1.3.1.70 | - | -
ZYMSTR: Zymosterol reductase | H+ + NADPH + Zymosterol <-> NADP+ + Zymstnl r | cytosol | 1.3.1.72 | - | -
CAS: Cycloartenol synthase | S Squalene 2 3 epoxide <-> Cycloartenol | cytosol | 5.4.99.8 | - | -
CYARTMT: Cycloartenol 24-C-methyltransferase | S-Adenosyl-L-methionine + Cycloartenol <-> S-Adenosyl-L-homocysteine + H+ + 24-Methylenecycloartanol | cytosol | 2.1.1.41 | - | -
CHLSTR: 5alpha-cholesta-7,24-dien-3beta-ol D24-reductase | H+ + NADPH + Chlstol r <-> NADP+ + Lthstrl r | cytosol | 1.3.1.72 | - | -
DDSMSTOLD: 7-dehydrodesmosterol desaturase | FAD + Chlstol r <-> FADH2 + Ddsmsterol r | cytosol | - | - | -
DDSMSTOLR: 7-dehydroesmosterol reductase | H+ + NADPH + Ddsmsterol r <-> NADP+ + 7dhchsterol c | cytosol | 1.3.1.72 | - | -
VITD3S: Vitamin D3 synthesis (non-enzymatic, UV-light requiring) | 7dhchsterol c + Photon (281 to 306 nm, UVB) <-> Vitd3 c | cytosol | - | - | -
CADS: Calcidiol synthase | O2 + Reduced ferredoxin + Vitd3 c <-> H2O + Oxidized ferredoxin + 25hvitd3 c | cytosol | - | - | -
CADMO: Calcidiol 1-monooxygenase | H+ + NADPH + O2 + 25hvitd3 c <-> H2O + NADP+ + Calcitriol | cytosol | 1.14.13.13 | - | -
DSMSTOLD: Desmosterol desaturase | FADH2 + Ddsmsterol r <-> FAD + Dsmsterol r | cytosol | - | - | -
DXS: 1-deoxy-D-xylulose-5-phosphate synthase | Glyceraldehyde 3-phosphate + H+ + Pyruvate <-> CO2 + 1-deoxy-D-xylulose 5-phosphate | chloroplast | 2.2.1.7 | - | -
DXRI: 1-deoxy-D-xylulose-5-phosphate reductoisomerase | 1-deoxy-D-xylulose 5-phosphate + H+ + NADPH <-> 2-C-methyl-D-erythritol 4-phosphate + NADP+ | chloroplast | 1.1.1.267 | - | -
CMS: 2-C-methyl-D-erythritol 4-phosphate cytidylyltransferase | 2-C-methyl-D-erythritol 4-phosphate + CTP <-> 4-(cytidine 5'-diphospho)-2-C-methyl-D-erythritol + Diphosphate | chloroplast | 2.7.7.60 | - | -
CMK: 4-(cytidine 5'-diphospho)-2-C-methyl-D-erythritol kinase | 4-(cytidine 5'-diphospho)-2-C-methyl-D-erythritol + ATP <-> ADP + H+ + 2-phospho-4-(cytidine 5'-diphospho)-2-C-methyl-D-erythritol | chloroplast | 2.7.1.148 | - | -
MCS: 2-C-methyl-D-erythritol 2,4-cyclodiphosphate synthase | 2-phospho-4-(cytidine 5'-diphospho)-2-C-methyl-D-erythritol <-> 2-C-methyl-D-erythritol 2,4-cyclodiphosphate + CMP | chloroplast | 4.6.1.12 | - | -
HDS: 4-hydroxy-3-methylbut-2-en-1-yl diphosphate synthase | 2-C-methyl-D-erythritol 2,4-cyclodiphosphate + Protein dithiol <-> H+ + 1-hydroxy-2-methyl-2-(E)-butenyl 4-diphosphate + H2O + Protein disulfide | chloroplast | 1.17.4.3 | - | -
IDS1: Isopentenyl-diphosphate synthase | H+ + 1-hydroxy-2-methyl-2-(E)-butenyl 4-diphosphate + NADPH <-> H2O + Isopentenyl diphosphate + NADP+ | chloroplast | 1.17.1.2 | - | -
FPPSh: Farnesyl pyrophosphate synthase, chloroplast | Geranyl diphosphate + Isopentenyl diphosphate <-> Farnesyl diphosphate + H+ + Diphosphate | chloroplast | 2.5.1.10 | - | -
GGPS_1: Geranylgeranyl diphosphate synthase | Farnesyl diphosphate + Isopentenyl diphosphate <-> Geranylgeranyl diphosphate + H+ + Diphosphate | chloroplast | 2.5.1.29 | - | -
GGDR: Geranylgeranyl diphosphate reductase | Geranylgeranyl diphosphate + 3 H+ + 3 NADPH <-> 3 NADP+ + Phytyl diphosphate | chloroplast | 1.3.1.83 | - | -
HPT: Homogentisate phytyltransferase | Homogentisate + Phytyl diphosphate <-> CO2 + 2-Methyl-6-phytylquinol + Diphosphate | chloroplast | 2.5.1.115 | - | -
MPQMT: 2-methyl-6-phytylquinol methyltransferase | S-Adenosyl-L-methionine + 2-Methyl-6-phytylquinol <-> S-Adenosyl-L-homocysteine + 2,3-Dimethyl-5-phytylquinol + H+ | chloroplast | 2.1.1.295 | - | -
TCYG: Tocopherol cyclase (gamma) | 2,3-Dimethyl-5-phytylquinol <-> Gamma-Tocopherol | chloroplast | 5.5.1.24 | - | -
TMTG: Gamma-tocopherol methyltransferase | S-Adenosyl-L-methionine + Gamma-Tocopherol <-> S-Adenosyl-L-homocysteine + Alpha-Tocopherol + H+ | chloroplast | 2.1.1.95 | - | -
TMTB: Beta-tocopherol methyltransferase | S-Adenosyl-L-methionine + Beta-Tocopherol <-> S-Adenosyl-L-homocysteine + Alpha-Tocopherol + H+ | chloroplast | - | - | -
TMTD: Delta-tocopherol methyltransferase | S-Adenosyl-L-methionine + Delta-Tocopherol <-> S-Adenosyl-L-homocysteine + Beta-Tocopherol + H+ | chloroplast | 2.1.1.95 | - | -
TCYD: Tocopherol cyclase (delta) | 2-Methyl-6-phytylquinol <-> Delta-Tocopherol | chloroplast | 5.5.1.24 | - | -
GPPSh: Geranyl pyrophosphate synthase, chloroplast | Dimethylallyl diphosphate + Isopentenyl diphosphate <-> Geranyl diphosphate + H+ + Diphosphate | chloroplast | 2.5.1.1 | - | -
IDIh: Isopentenyl-diphosphate Delta-isomerase, chloroplast | Isopentenyl diphosphate <-> Dimethylallyl diphosphate | chloroplast | 5.3.3.2 | - | -
IDS2: Dimethylallyl-diphosphate synthase | H+ + 1-hydroxy-2-methyl-2-(E)-butenyl 4-diphosphate + NADPH <-> Dimethylallyl diphosphate + H2O + NADP+ | chloroplast | 1.17.1.2 | - | -
SS: Squalene synthase | H+ + NADPH + Presqualene diphosphate <-> NADP+ + Diphosphate + Squalene | cytosol | 2.5.1.21 | - | -